One subsystem of SRR9206279.asm1 (Gibbons-Lab/2021_microbiome_course_data), a genome-scale metabolic model of an organism or community that the file does not name: 3 reactions and 3 genes.
The model file names no subsystems; reactions are grouped by the subsystem or pathway that their identifiers have in BiGG, VMH, KEGG or MetaCyc, so a group may be only a fragment of its pathway.

1. Dihydropyrimidinase (dihydrothymine), EC 3.5.2.2
   5,6-Dihydrothymine + H2O => 3-Ureidoisobutyrate + H+  (cytosol)
   Genes: k141_17_203
   Rhea 37335, 37336; MetaNetX MNXR97433

2. Dihydrouracil dehydrogenase (NADP), EC 1.3.1.2
   5,6-dihydrouracil + Nicotinamide adenine dinucleotide phosphate <=> H+ + Nicotinamide adenine dinucleotide phosphate - reduced + Uracil  (cytosol)
   Genes: k141_7_26 or (k141_20_98 and k141_7_26)
   Rhea 18093, 18094; KEGG R00978; MetaNetX MNXR97814

3. Dihydrothymin dehydrogenase (NADP), EC 1.3.1.2
   5,6-Dihydrothymine + Nicotinamide adenine dinucleotide phosphate <=> H+ + Nicotinamide adenine dinucleotide phosphate - reduced + Thymine  (cytosol)
   Genes: k141_7_26 or (k141_20_98 and k141_7_26)
   MetaNetX MNXR97815

Subsystem: Pyrimidine catabolism